Propanoate metabolism in Clostridium acetobutylicum ATCC 824
Subsystem of Clostridium acetobutylicum ATCC 824 (ModelSEED/ProjectNotebooks), a genome-scale metabolic model of Clostridium acetobutylicum ATCC 824. It holds 4 reactions and 4 genes.
The model file names no subsystems; reactions are grouped by the subsystem or pathway that their identifiers have in BiGG, VMH, KEGG or MetaCyc, so a group may be only a fragment of its pathway.

1. ATP:acetate phosphotransferase, EC 2.7.2.1, 2.7.2.15
   Propionate + ATP + H+ <-> Propionyl phosphate + ADP  (cytosol)
   Genes: peg_1898

2. acetyl-CoA:phosphate acetyltransferase, EC 2.3.1.-, 2.3.1.222, 2.3.1.8
   Propionyl-CoA + Phosphate + H+ <-> CoA + Propionyl phosphate  (cytosol)
   Genes: peg_1897

3. Glycerone-phosphate phospho-lyase, EC 4.2.3.3
   Glycerone-phosphate -> Phosphate + 2-Oxopropanal + H+  (cytosol)
   Genes: peg_1760

4. Acetyl-CoA:formate C-acetyltransferase, EC 2.3.1.-, 2.3.1.54
   CoA + 2-Oxobutyrate <-> Propionyl-CoA + Formate  (cytosol)
   Genes: peg_1145

Genes: peg_1898, peg_1760, peg_1145, peg_1897